One subsystem of lane122s000544_bin.1.s (franciscozorrilla/soil_auxo), a genome-scale metabolic model of an organism or community that the file does not name: 6 reactions and 16 genes.
The model file names no subsystems; reactions are grouped by the subsystem or pathway that their identifiers have in BiGG, VMH, KEGG or MetaCyc, so a group may be only a fragment of its pathway.

1. FMN reductase  NADPH dependent
   FMN C17H19N4O9P + H+ + NADPH -> Flavin mononucleotide reduced C17H21N4O9P + NADP+  (cytosol)
   Genes: NODE_1_length_2128098_cov_95_834538_659
   MetaNetX MNXR99608

2. Heme O synthase, EC 2.5.1.-
   Farnesyl diphosphate + H2O + Protoheme -> Heme O C49H56FeN4O5 + Diphosphate  (cytosol)
   Genes: NODE_2_length_1020987_cov_112_926153_584
   Rhea 28070, 28071; KEGG R07411; MetaNetX MNXR100596

3. Menaquinol oxidase  71 protons
   2 H+ [cytosol] + Menaquinol 7 [cytosol] + 0.5 O2 [cytosol] -> H2O [cytosol] + 2 H+ [extracellular space] + Menaquinone 7 [cytosol]
   Genes: (NODE_1_length_2128098_cov_95_834538_936 and NODE_1_length_2128098_cov_95_834538_937) or (NODE_8_length_166281_cov_139_882614_108 and NODE_8_length_166281_cov_139_882614_109)
   MetaNetX MNXR97037

4. NADH dehydrogenase  Menaquinone 7  no proton
   H+ + Menaquinone 7 + NADH -> Menaquinol 7 + NAD+  (cytosol)
   Genes: NODE_7_length_171941_cov_135_889895_163 or NODE_7_length_171941_cov_135_889895_31 or NODE_7_length_171941_cov_135_889895_43
   Rhea 35559, 35560; MetaNetX MNXR101871

5. Menauinol oxidase  72 protons
   4 H+ [cytosol] + Menaquinol 7 [cytosol] + 0.5 O2 [cytosol] -> H2O [cytosol] + 4 H+ [extracellular space] + Menaquinone 7 [cytosol]
   Genes: NODE_5_length_214661_cov_128_368676_165 and NODE_5_length_214661_cov_128_368676_166 and NODE_5_length_214661_cov_128_368676_167 and NODE_5_length_214661_cov_128_368676_168
   MetaNetX MNXR97038

6. Nitrate reductase
   2 H+ [cytosol] + Menaquinol 7 [cytosol] + Nitrate [cytosol] -> H2O [cytosol] + 2 H+ [extracellular space] + Menaquinone 7 [cytosol] + Nitrite [cytosol]
   Genes: NODE_1_length_2128098_cov_95_834538_1143 and NODE_1_length_2128098_cov_95_834538_1144 and NODE_1_length_2128098_cov_95_834538_1145
   MetaNetX MNXR102059

Subsystem: Membrane bioenergetics